One subsystem of Listeria monocytogenes EGD-e (ModelSEED/ProjectNotebooks), a genome-scale metabolic model of Listeria monocytogenes EGD: 10 reactions and 10 genes.
The model file names no subsystems; reactions are grouped by the subsystem or pathway that their identifiers have in BiGG, VMH, KEGG or MetaCyc, so a group may be only a fragment of its pathway.

- 2-Oxoglutarate + L-Tyrosine <-> p-hydroxyphenylpyruvate + L-Glutamate in the cytosol. L-Tyrosine:2-oxoglutarate aminotransferase (EC 2.6.1.1, 2.6.1.5, 2.6.1.57), encoded by peg_1916.
- Chorismate <-> Isochorismate in the cytosol. Chorismate hydroxymutase (EC 5.4.4.2, 5.4.99.6), encoded by peg_1668.
- 2-Oxoglutarate + H+ + Isochorismate -> CO2 + 2-Succinyl-5-enolpyruvyl-6-hydroxy-3-cyclohexene-1-carboxylate in the cytosol. 2-succinyl-5-enolpyruvyl-6-hydroxy-3-cyclohexene-1-carboxylate (EC 2.2.1.9), encoded by peg_1667.
- 2-Succinyl-5-enolpyruvyl-6-hydroxy-3-cyclohexene-1-carboxylate -> SHCHC + Pyruvate in the cytosol. 2-succinyl-6-hydroxy-2,4-cyclohexadiene-1-carboxylate synthase (EC 4.2.99.20), encoded by peg_1666.
- SHCHC -> H2O + Succinylbenzoate in the cytosol. O-succinylbenzoate-CoA synthase (EC 4.2.1.113), encoded by peg_2510.
- CoA + H+ + ATP + Succinylbenzoate -> PPi + Succinylbenzoyl-CoA + AMP in the cytosol. O-Succinylbenzoate:CoA ligase (AMP-forming) (EC 6.2.1.26), encoded by peg_1664.
- Succinylbenzoyl-CoA + H+ -> 1,4-Dihydroxy-2-naphthoyl-CoA + H2O in the cytosol. rxn05024 (EC 4.1.3.36), encoded by peg_1665.
- S-Adenosyl-L-methionine + 2-Octaprenyl-6-methoxy-1,4-benzoquinone -> 2-Octaprenyl-3-methyl-6-methoxy-1,4-benzoquinone + S-Adenosyl-homocysteine + H+ in the cytosol. rxn03397 (EC 2.1.1.201), encoded by peg_1922.
- 1-4-Dihydroxy-2-naphthoate + Phytyl diphosphate -> PPi + CO2 + H+ + Demethylphylloquinone in the cytosol. rxn04673 (EC 2.5.1.-), encoded by peg_1669.
- S-Adenosyl-L-methionine + Demethylphylloquinone -> Vitamin K1 + S-Adenosyl-homocysteine + H+ in the cytosol. rxn04674 (EC 2.1.1.163), encoded by peg_631 or peg_1922.

Genes: peg_1916, peg_1668, peg_1667, peg_1665, peg_1666, peg_1664, peg_2510, peg_1922, peg_631, peg_1669

Subsystem: Ubiquinone and other terpenoid-quinone biosynthesis